3-hydroxyquinaldate biosynthesis in Streptomyces coelicolor A3(2)
Subsystem of scoGEM, a genome-scale metabolic model of Streptomyces coelicolor A3(2). It holds 1 reaction and 1 gene.
The model file names no subsystems; reactions are grouped by the subsystem or pathway that their identifiers have in BiGG, VMH, KEGG or MetaCyc, so a group may be only a fragment of its pathway.

1. 3-hydroxykynurenate reductase/dehydratase (3HXKYN)
   3-hydroxykynurenate + H+ + NADPH → 3-hydroxyquinaldate + H2O + NADP+  (cytoplasm)
   Genes: SCO2476
   MetaNetX MNXR120686